Glycerophospholipid metabolism in Pseudomonas stutzeri CGMCC 1 1803
Subsystem of EMBL GEMs Pseudomonas stutzeri CGMCC 1 1803, a genome-scale metabolic model of Pseudomonas stutzeri CGMCC 1 1803. It holds 128 reactions and 22 genes.
The model file names no subsystems; reactions are grouped by the subsystem or pathway that their identifiers have in BiGG, VMH, KEGG or MetaCyc, so a group may be only a fragment of its pathway.

1. 2-acyl-glycerophospho-ethanolamine acyltransferase (n-C14:0) (2AGPEAT140)
   2-Acyl-sn-glycero-3-phosphoethanolamine (n-C14:0) + ATP + Tetradecanoate (n-C14:0) → AMP + Phosphatidylethanolamine (ditetradecanoyl, n-C14:0) + Diphosphate  (cytosol)
   Genes: WP_011913879.1 or WP_013981811.1

2. 2-acyl-glycerophospho-ethanolamine acyltransferase (n-C14:1) (2AGPEAT141)
   2-Acyl-sn-glycero-3-phosphoethanolamine (n-C14:1) + ATP + Tetradecenoate (n-C14:1) → AMP + Phosphatidylethanolamine (ditetradec-7-enoyl, n-C14:1) + Diphosphate  (cytosol)
   Genes: WP_011913879.1 or WP_013981811.1

3. 2-acyl-glycerophospho-ethanolamine acyltransferase (n-C16:0) (2AGPEAT160), EC 2.3.1.40
   2-Acyl-sn-glycero-3-phosphoethanolamine (n-C16:0) + ATP + Hexadecanoate (n-C16:0) → AMP + Phosphatidylethanolamine (dihexadecanoyl, n-C16:0) + Diphosphate  (cytosol)
   Genes: WP_011913879.1 or WP_013981811.1

4. 2-acyl-glycerophospho-ethanolamine acyltransferase (n-C18:0) (2AGPEAT180), EC 2.3.1.40
   2-Acyl-sn-glycero-3-phosphoethanolamine (n-C18:0) + ATP + Octadecanoate (n-C18:0) → AMP + Phosphatidylethanolamine (dioctadecanoyl, n-C18:0) + Diphosphate  (cytosol)
   Genes: WP_011913879.1 or WP_013981811.1

5. Acyl-(acyl carrier protein):phosphate acyltransferase (C12:0) (ACPPAT120)
   Dodecanoyl-ACP (n-C12:0ACP) + H+ + Phosphate → Acyl carrier protein + Dodecanoly-phosphate (n-C12:0)  (cytosol)
   Genes: WP_003283670.1 and WP_013983249.1

6. Acyl-phosphate:glycerol-3-phosphate acyltransferase (C12:0) (APG3PAT120)
   Dodecanoly-phosphate (n-C12:0) + Glycerol 3-phosphate → 1-dodecanoyl-sn-glycerol 3-phosphate + H+ + Phosphate  (cytosol)
   Genes: WP_013981669.1

7. 1-tetradecanoyl-sn-glycerol 3-phosphate O-acyltransferase (n-C12:0) (AGPAT120), EC 2.3.1.51
   1-dodecanoyl-sn-glycerol 3-phosphate + Dodecanoyl-ACP (n-C12:0ACP) → Acyl carrier protein + 1,2-didodecanoyl-sn-glycerol 3-phosphate  (cytosol)
   Genes: WP_013981183.1 or WP_013982004.1

8. CDP-diacylglycerol synthetase (n-C12:0) (DASYN120), EC 2.7.7.41
   CTP + H+ + 1,2-didodecanoyl-sn-glycerol 3-phosphate → CDP-1,2-didodecanoylglycerol + Diphosphate  (cytosol)
   Genes: WP_013982329.1

9. Phosphatidylglycerol synthase (n-C12:0) (PGSA120), EC 2.7.8.5
   CDP-1,2-didodecanoylglycerol + Glycerol 3-phosphate → CMP + H+ + Phosphatidylglycerophosphate (didodecanoyl, n-C12:0)  (cytosol)
   Genes: WP_013982772.1

10. Phosphatidylglycerol phosphate phosphatase (n-C14:0) (PGPP120), EC 3.1.3.27
   H2O + Phosphatidylglycerophosphate (didodecanoyl, n-C12:0) → Phosphatidylglycerol (didodecanoyl, n-C12:0) + Phosphate  (cytosol)
   Genes: WP_013981742.1

11. Phosphatidylserine syntase (n-C12:0) (PSSA120), EC 2.7.8.8
   CDP-1,2-didodecanoylglycerol + L-Serine → CMP + H+ + Phosphatidylserine (didodecanoyl, n-C12:0)  (cytosol)
   Genes: WP_013983827.1

12. Phosphatidylserine decarboxylase (n-C12:0) (PSD120), EC 4.1.1.65
   H+ + Phosphatidylserine (didodecanoyl, n-C12:0) → CO2 + Phosphatidylethanolamine (didodecanoyl, n-C12:0)  (cytosol)
   Genes: WP_011914808.1

13. Phosphatidate phosphatase (n-C12:0) (PAPA120)
   H2O + 1,2-didodecanoyl-sn-glycerol 3-phosphate → 1,2-Diacyl-sn-glycerol (didodecanoyl, n-C12:0) + Phosphate  (cytosol)

14. Diacylglycerol kinase (n-C12:0) (DAGK120)
   1,2-Diacyl-sn-glycerol (didodecanoyl, n-C12:0) + ATP → ADP + H+ + 1,2-didodecanoyl-sn-glycerol 3-phosphate  (cytosol)
   Genes: WP_013981444.1 or WP_013981819.1

15. Acyl-(acyl carrier protein):phosphate acyltransferase (C14:0) (ACPPAT140)
   H+ + Myristoyl-ACP (n-C14:0ACP) + Phosphate → Acyl carrier protein + Tetradecanoyl-phosphate (n-C14:0)  (cytosol)
   Genes: WP_003283670.1 and WP_013983249.1

16. Acyl-phosphate:glycerol-3-phosphate acyltransferase (C14:0) (APG3PAT140)
   Glycerol 3-phosphate + Tetradecanoyl-phosphate (n-C14:0) → 1-tetradecanoyl-sn-glycerol 3-phosphate + H+ + Phosphate  (cytosol)
   Genes: WP_013981669.1

17. 1-tetradecanoyl-sn-glycerol 3-phosphate O-acyltransferase (n-C14:0) (AGPAT140), EC 2.3.1.51
   1-tetradecanoyl-sn-glycerol 3-phosphate + Myristoyl-ACP (n-C14:0ACP) → Acyl carrier protein + 1,2-ditetradecanoyl-sn-glycerol 3-phosphate  (cytosol)
   Genes: WP_013981183.1 or WP_013982004.1

18. CDP-diacylglycerol synthetase (n-C14:0) (DASYN140), EC 2.7.7.41
   CTP + H+ + 1,2-ditetradecanoyl-sn-glycerol 3-phosphate → CDP-1,2-ditetradecanoylglycerol + Diphosphate  (cytosol)

19. Phosphatidylglycerol synthase (n-C14:0) (PGSA140)
   CDP-1,2-ditetradecanoylglycerol + Glycerol 3-phosphate → CMP + H+ + Phosphatidylglycerophosphate (ditetradecanoyl, n-C14:0)  (cytosol)

20. Phosphatidylglycerol phosphate phosphatase (n-C14:0) (PGPP140)
   H2O + Phosphatidylglycerophosphate (ditetradecanoyl, n-C14:0) → Phosphatidylglycerol (ditetradecanoyl, n-C14:0) + Phosphate  (cytosol)

21. Phosphatidate phosphatase (n-C14:0) (PAPA140)
   H2O + 1,2-ditetradecanoyl-sn-glycerol 3-phosphate → 1,2-Diacyl-sn-glycerol (ditetradecanoyl, n-C14:0) + Phosphate  (cytosol)

22. Diacylglycerol kinase (n-C14:0) (DAGK140)
   1,2-Diacyl-sn-glycerol (ditetradecanoyl, n-C14:0) + ATP → ADP + H+ + 1,2-ditetradecanoyl-sn-glycerol 3-phosphate  (cytosol)
   Genes: WP_013981444.1 or WP_013981819.1

23. Acyl-(acyl carrier protein):phosphate acyltransferase (C14:1) (ACPPAT141)
   H+ + Phosphate + Cis-tetradec-7-enoyl-[acyl-carrier protein] (n-C14:1) → Acyl carrier protein + Tetradecanoyl-phosphate (n-C14:1)  (cytosol)
   Genes: WP_003283670.1 and WP_013983249.1

24. Acyl-phosphate:glycerol-3-phosphate acyltransferase (C14:1) (APG3PAT141)
   Glycerol 3-phosphate + Tetradecanoyl-phosphate (n-C14:1) → 1-tetradec-7-enoyl-sn-glycerol 3-phosphate + H+ + Phosphate  (cytosol)
   Genes: WP_013981669.1

25. 1-tetradec-7-enoyl-sn-glycerol 3-phosphate O-acyltransferase (n-C14:1) (AGPAT141), EC 2.3.1.51
   1-tetradec-7-enoyl-sn-glycerol 3-phosphate + Cis-tetradec-7-enoyl-[acyl-carrier protein] (n-C14:1) → Acyl carrier protein + 1,2-ditetradec-7-enoyl-sn-glycerol 3-phosphate  (cytosol)
   Genes: WP_013981183.1

26. CDP-diacylglycerol synthetase (n-C14:1) (DASYN141), EC 2.7.7.41
   CTP + H+ + 1,2-ditetradec-7-enoyl-sn-glycerol 3-phosphate → CDP-1,2-ditetradec-7-enoylglycerol + Diphosphate  (cytosol)

27. Phosphatidylglycerol synthase (n-C14:1) (PGSA141)
   CDP-1,2-ditetradec-7-enoylglycerol + Glycerol 3-phosphate → CMP + H+ + Phosphatidylglycerophosphate (ditetradec-7-enoyl, n-C14:1)  (cytosol)

28. Phosphatidylglycerol phosphate phosphatase (n-C14:1) (PGPP141)
   H2O + Phosphatidylglycerophosphate (ditetradec-7-enoyl, n-C14:1) → Phosphatidylglycerol (ditetradec-7-enoyl, n-C14:1) + Phosphate  (cytosol)

29. Phosphatidate phosphatase (n-C14:1) (PAPA141)
   H2O + 1,2-ditetradec-7-enoyl-sn-glycerol 3-phosphate → 1,2-Diacyl-sn-glycerol (ditetradec-7-enoyl, n-C14:1) + Phosphate  (cytosol)

30. Diacylglycerol kinase (n-C14:1) (DAGK141)
   1,2-Diacyl-sn-glycerol (ditetradec-7-enoyl, n-C14:1) + ATP → ADP + H+ + 1,2-ditetradec-7-enoyl-sn-glycerol 3-phosphate  (cytosol)
   Genes: WP_013981444.1 or WP_013981819.1

31. Acyl-(acyl carrier protein):phosphate acyltransferase (C16:0) (ACPPAT160)
   H+ + Palmitoyl-ACP (n-C16:0ACP) + Phosphate → Acyl carrier protein + Hexadecanoyl-phosphate (n-C16:0)  (cytosol)
   Genes: WP_003283670.1 and WP_013983249.1

32. Acyl-phosphate:glycerol-3-phosphate acyltransferase (C16:0) (APG3PAT160)
   Glycerol 3-phosphate + Hexadecanoyl-phosphate (n-C16:0) → 1-hexadecanoyl-sn-glycerol 3-phosphate + H+ + Phosphate  (cytosol)
   Genes: WP_013981669.1

33. 1-hexadecanoyl-sn-glycerol 3-phosphate O-acyltransferase (n-C16:0) (AGPAT160), EC 2.3.1.51
   1-hexadecanoyl-sn-glycerol 3-phosphate + Palmitoyl-ACP (n-C16:0ACP) → Acyl carrier protein + 1,2-dihexadecanoyl-sn-glycerol 3-phosphate  (cytosol)
   Genes: WP_013981183.1 or WP_013982004.1

34. CDP-diacylglycerol synthetase (n-C16:0) (DASYN160), EC 2.7.7.41
   CTP + H+ + 1,2-dihexadecanoyl-sn-glycerol 3-phosphate → CDP-1,2-dihexadecanoylglycerol + Diphosphate  (cytosol)
   Genes: WP_013982329.1

35. CDPPT160
   CDP-1,2-dihexadecanoylglycerol + Myo-Inositol → CMP + H+ + Phosphatidyl 1D myo inositol  (cytosol)

36. Phosphatidylglycerol synthase (n-C16:0) (PGSA160), EC 2.7.8.5
   CDP-1,2-dihexadecanoylglycerol + Glycerol 3-phosphate → CMP + H+ + Phosphatidylglycerophosphate (dihexadecanoyl, n-C16:0)  (cytosol)
   Genes: WP_013982772.1

37. Phosphatidylglycerol phosphate phosphatase (n-C16:0) (PGPP160), EC 3.1.3.27
   H2O + Phosphatidylglycerophosphate (dihexadecanoyl, n-C16:0) → Phosphatidylglycerol (dihexadecanoyl, n-C16:0) + Phosphate  (cytosol)
   Genes: WP_013981742.1

38. Phosphatidylserine syntase (n-C16:0) (PSSA160), EC 2.7.8.8
   CDP-1,2-dihexadecanoylglycerol + L-Serine → CMP + H+ + Phosphatidylserine (dihexadecanoyl, n-C16:0)  (cytosol)
   Genes: WP_013983827.1

39. Phosphatidylserine decarboxylase (n-C16:0) (PSD160), EC 4.1.1.65
   H+ + Phosphatidylserine (dihexadecanoyl, n-C16:0) → CO2 + Phosphatidylethanolamine (dihexadecanoyl, n-C16:0)  (cytosol)
   Genes: WP_011914808.1

40. Acyl-(acyl carrier protein):phosphate acyltransferase (C16:1) (ACPPAT161)
   H+ + Cis-hexadec-9-enoyl-[acyl-carrier protein] (n-C16:1) + Phosphate → Acyl carrier protein + Hexadecanoyl-phosphate (n-C16:1)  (cytosol)
   Genes: WP_003283670.1 and WP_013983249.1

41. Acyl-phosphate:glycerol-3-phosphate acyltransferase (C16:1) (APG3PAT161)
   Glycerol 3-phosphate + Hexadecanoyl-phosphate (n-C16:1) → 1-hexadec-9-enoyl-sn-glycerol 3-phosphate + H+ + Phosphate  (cytosol)
   Genes: WP_013981669.1

42. 1-hexadec-7-enoyl-sn-glycerol 3-phosphate O-acyltransferase (n-C16:1) (AGPAT161), EC 2.3.1.51
   1-hexadec-9-enoyl-sn-glycerol 3-phosphate + Cis-hexadec-9-enoyl-[acyl-carrier protein] (n-C16:1) → Acyl carrier protein + 1,2-dihexadec-9-enoyl-sn-glycerol 3-phosphate  (cytosol)
   Genes: WP_013981183.1 or WP_013982004.1

43. CDP-diacylglycerol synthetase (n-C16:1) (DASYN161), EC 2.7.7.41
   CTP + H+ + 1,2-dihexadec-9-enoyl-sn-glycerol 3-phosphate → CDP-1,2-dihexadec-9-enoylglycerol + Diphosphate  (cytosol)
   Genes: WP_013982329.1

44. Phosphatidylglycerol synthase (n-C16:1) (PGSA161), EC 2.7.8.5
   CDP-1,2-dihexadec-9-enoylglycerol + Glycerol 3-phosphate → CMP + H+ + Phosphatidylglycerophosphate (dihexadec-9-enoyl, n-C16:1)  (cytosol)
   Genes: WP_013982772.1

45. Phosphatidylglycerol phosphate phosphatase (n-C16:1) (PGPP161), EC 3.1.3.27
   H2O + Phosphatidylglycerophosphate (dihexadec-9-enoyl, n-C16:1) → Phosphatidylglycerol (dihexadec-9-enoyl, n-C16:1) + Phosphate  (cytosol)
   Genes: WP_013981742.1

46. Phosphatidylserine syntase (n-C16:1) (PSSA161), EC 2.7.8.8
   CDP-1,2-dihexadec-9-enoylglycerol + L-Serine → CMP + H+ + Phosphatidylserine (dihexadec-9-enoyl, n-C16:1)  (cytosol)
   Genes: WP_013983827.1

47. Phosphatidylserine decarboxylase (n-C16:1) (PSD161), EC 4.1.1.65
   H+ + Phosphatidylserine (dihexadec-9-enoyl, n-C16:1) → CO2 + Phosphatidylethanolamine (dihexadec-9enoyl, n-C16:1)  (cytosol)
   Genes: WP_011914808.1

48. Phosphatidate phosphatase (n-C16:1) (PAPA161)
   H2O + 1,2-dihexadec-9-enoyl-sn-glycerol 3-phosphate → 1,2-Diacyl-sn-glycerol (dihexadec-9-enoyl, n-C16:1) + Phosphate  (cytosol)

49. Diacylglycerol kinase (n-C16:1) (DAGK161)
   1,2-Diacyl-sn-glycerol (dihexadec-9-enoyl, n-C16:1) + ATP → ADP + H+ + 1,2-dihexadec-9-enoyl-sn-glycerol 3-phosphate  (cytosol)
   Genes: WP_013981444.1 or WP_013981819.1

50. Acyl-(acyl carrier protein):phosphate acyltransferase (C18:0) (ACPPAT180)
   H+ + Octadecanoyl-ACP (n-C18:0ACP) + Phosphate → Acyl carrier protein + Octadecanoyl-phosphate (n-C18:0)  (cytosol)
   Genes: WP_003283670.1 and WP_013983249.1

51. Acyl-phosphate:glycerol-3-phosphate acyltransferase (C18:0) (APG3PAT180)
   Glycerol 3-phosphate + Octadecanoyl-phosphate (n-C18:0) → 1-octadecanoyl-sn-glycerol 3-phosphate + H+ + Phosphate  (cytosol)
   Genes: WP_013981669.1

52. 1-octadecanoyl-sn-glycerol 3-phosphate O-acyltransferase (n-C18:0) (AGPAT180), EC 2.3.1.51
   1-octadecanoyl-sn-glycerol 3-phosphate + Octadecanoyl-ACP (n-C18:0ACP) → Acyl carrier protein + 1,2-dioctadecanoyl-sn-glycerol 3-phosphate  (cytosol)
   Genes: WP_013981183.1 or WP_013982004.1

53. CDP-diacylglycerol synthetase (n-C18:0) (DASYN180), EC 2.7.7.41
   CTP + H+ + 1,2-dioctadecanoyl-sn-glycerol 3-phosphate → CDP-1,2-dioctadecanoylglycerol + Diphosphate  (cytosol)
   Genes: WP_013982329.1

54. Phosphatidylglycerol synthase (n-C18:0) (PGSA180), EC 2.7.8.5
   CDP-1,2-dioctadecanoylglycerol + Glycerol 3-phosphate → CMP + H+ + Phosphatidylglycerophosphate (dioctadecanoyl, n-C18:0)  (cytosol)
   Genes: WP_013982772.1

55. Phosphatidylglycerol phosphate phosphatase (n-C18:0) (PGPP180), EC 3.1.3.27
   H2O + Phosphatidylglycerophosphate (dioctadecanoyl, n-C18:0) → Phosphatidylglycerol (dioctadecanoyl, n-C18:0) + Phosphate  (cytosol)
   Genes: WP_013981742.1

56. Phosphatidylserine syntase (n-C18:0) (PSSA180), EC 2.7.8.8
   CDP-1,2-dioctadecanoylglycerol + L-Serine → CMP + H+ + Phosphatidylserine (dioctadecanoyl, n-C18:0)  (cytosol)
   Genes: WP_013983827.1

57. Phosphatidylserine decarboxylase (n-C18:0) (PSD180), EC 4.1.1.65
   H+ + Phosphatidylserine (dioctadecanoyl, n-C18:0) → CO2 + Phosphatidylethanolamine (dioctadecanoyl, n-C18:0)  (cytosol)
   Genes: WP_011914808.1

58. Phosphatidate phosphatase (n-C18:0) (PAPA180)
   H2O + 1,2-dioctadecanoyl-sn-glycerol 3-phosphate → 1,2-Diacyl-sn-glycerol (dioctadecanoyl, n-C18:0) + Phosphate  (cytosol)

59. Diacylglycerol kinase (n-C18:0) (DAGK180)
   1,2-Diacyl-sn-glycerol (dioctadecanoyl, n-C18:0) + ATP → ADP + H+ + 1,2-dioctadecanoyl-sn-glycerol 3-phosphate  (cytosol)
   Genes: WP_013981444.1 or WP_013981819.1

60. Acyl-(acyl carrier protein):phosphate acyltransferase (C18:1) (ACPPAT181)
   H+ + Cis-octadec-11-enoyl-[acyl-carrier protein] (n-C18:1) + Phosphate → Acyl carrier protein + Octadecanoyl-phosphate (n-C18:1)  (cytosol)
   Genes: WP_003283670.1 and WP_013983249.1

61. Acyl-phosphate:glycerol-3-phosphate acyltransferase (C18:1) (APG3PAT181)
   Glycerol 3-phosphate + Octadecanoyl-phosphate (n-C18:1) → 1-octadec-11-enoyl-sn-glycerol 3-phosphate + H+ + Phosphate  (cytosol)
   Genes: WP_013981669.1

62. 1-octadec-7-enoyl-sn-glycerol 3-phosphate O-acyltransferase (n-C18:1) (AGPAT181), EC 2.3.1.51
   1-octadec-11-enoyl-sn-glycerol 3-phosphate + Cis-octadec-11-enoyl-[acyl-carrier protein] (n-C18:1) → Acyl carrier protein + 1,2-dioctadec-11-enoyl-sn-glycerol 3-phosphate  (cytosol)
   Genes: WP_013981183.1 or WP_013982004.1

63. CDP-diacylglycerol synthetase (n-C18:1) (DASYN181), EC 2.7.7.41
   CTP + H+ + 1,2-dioctadec-11-enoyl-sn-glycerol 3-phosphate → CDP-1,2-dioctadec-11-enoylglycerol + Diphosphate  (cytosol)
   Genes: WP_013982329.1

64. Phosphatidylglycerol synthase (n-C18:1) (PGSA181), EC 2.7.8.5
   CDP-1,2-dioctadec-11-enoylglycerol + Glycerol 3-phosphate → CMP + H+ + Phosphatidylglycerophosphate (dioctadec-11-enoyl, n-C18:1)  (cytosol)
   Genes: WP_013982772.1

65. Phosphatidylglycerol phosphate phosphatase (n-C18:1) (PGPP181), EC 3.1.3.27
   H2O + Phosphatidylglycerophosphate (dioctadec-11-enoyl, n-C18:1) → Phosphatidylglycerol (dioctadec-11-enoyl, n-C18:1) + Phosphate  (cytosol)
   Genes: WP_013981742.1

66. Phosphatidylserine syntase (n-C18:1) (PSSA181), EC 2.7.8.8
   CDP-1,2-dioctadec-11-enoylglycerol + L-Serine → CMP + H+ + Phosphatidylserine (dioctadec-11-enoyl, n-C18:1)  (cytosol)
   Genes: WP_013983827.1

67. Phosphatidylserine decarboxylase (n-C18:1) (PSD181), EC 4.1.1.65
   H+ + Phosphatidylserine (dioctadec-11-enoyl, n-C18:1) → CO2 + Phosphatidylethanolamine (dioctadec-11-enoyl, n-C18:1)  (cytosol)
   Genes: WP_011914808.1

68. Phosphatidate phosphatase (n-C18:1) (PAPA181)
   H2O + 1,2-dioctadec-11-enoyl-sn-glycerol 3-phosphate → 1,2-Diacyl-sn-glycerol (dioctadec-11-enoyl, n-C18:1) + Phosphate  (cytosol)

69. Diacylglycerol kinase (n-C18:1) (DAGK181)
   1,2-Diacyl-sn-glycerol (dioctadec-11-enoyl, n-C18:1) + ATP → ADP + H+ + 1,2-dioctadec-11-enoyl-sn-glycerol 3-phosphate  (cytosol)
   Genes: WP_013981444.1 or WP_013981819.1

70. Diacylglycerol kinase (n-C16:0) (DAGK160), EC 2.7.1.107
   1,2-Diacyl-sn-glycerol (dihexadecanoyl, n-C16:0) + ATP → ADP + H+ + 1,2-dihexadecanoyl-sn-glycerol 3-phosphate  (cytosol)
   Genes: WP_013981444.1 or WP_013981819.1

71. Glycerophosphodiester phosphodiesterase (Glycerophosphocholine) (GPDDA1pp), EC 3.1.4.46
   Sn-Glycero-3-phosphocholine + H2O → Choline + Glycerol 3-phosphate + H+  (periplasm)
   Genes: WP_013984368.1

72. Glycerophosphodiester phosphodiesterase (Glycerophosphoethanolamine) (GPDDA2), EC 3.1.4.46
   Sn-Glycero-3-phosphoethanolamine + H2O → Ethanolamine + Glycerol 3-phosphate + H+  (cytosol)
   Genes: WP_013983266.1 or WP_013984368.1

73. Glycerol-3-phosphate acyltransferase (C12:0) (G3PAT120), EC 2.3.1.15
   Dodecanoyl-ACP (n-C12:0ACP) + Glycerol 3-phosphate → 1-dodecanoyl-sn-glycerol 3-phosphate + Acyl carrier protein  (cytosol)
   Genes: WP_013983318.1

74. Glycerol-3-phosphate acyltransferase (C16:0) (G3PAT160), EC 2.3.1.15
   Glycerol 3-phosphate + Palmitoyl-ACP (n-C16:0ACP) → 1-hexadecanoyl-sn-glycerol 3-phosphate + Acyl carrier protein  (cytosol)
   Genes: WP_013983318.1

75. Glycerol-3-phosphate acyltransferase (C16:1) (G3PAT161), EC 2.3.1.15
   Glycerol 3-phosphate + Cis-hexadec-9-enoyl-[acyl-carrier protein] (n-C16:1) → 1-hexadec-9-enoyl-sn-glycerol 3-phosphate + Acyl carrier protein  (cytosol)
   Genes: WP_013983318.1

76. Glycerol-3-phosphate acyltransferase (C18:0) (G3PAT180), EC 2.3.1.15
   Glycerol 3-phosphate + Octadecanoyl-ACP (n-C18:0ACP) → 1-octadecanoyl-sn-glycerol 3-phosphate + Acyl carrier protein  (cytosol)
   Genes: WP_013983318.1

77. Glycerol-3-phosphate acyltransferase (C18:1) (G3PAT181), EC 2.3.1.15
   Glycerol 3-phosphate + Cis-octadec-11-enoyl-[acyl-carrier protein] (n-C18:1) → 1-octadec-11-enoyl-sn-glycerol 3-phosphate + Acyl carrier protein  (cytosol)
   Genes: WP_013983318.1

78. Glycerol-3-phosphate dehydrogenase (NAD) (G3PD1), EC 1.1.1.94
   Glycerol 3-phosphate + NAD+ ⇌ Dihydroxyacetone phosphate + H+ + NADH  (cytosol)
   Genes: WP_013984365.1

79. Glycerophosphodiester phosphodiesterase (Glycerophosphoserine) (GPDDA3pp), EC 3.1.4.46
   Glycerophosphoserine + H2O → Glycerol 3-phosphate + H+ + L-Serine  (periplasm)
   Genes: WP_013984368.1

80. Glycerophosphodiester phosphodiesterase (Glycerophosphoglycerol) (GPDDA4), EC 3.1.4.46
   Glycerophosphoglycerol + H2O → Glycerol + Glycerol 3-phosphate + H+  (cytosol)
   Genes: WP_013983266.1 or WP_013984368.1

81. Glycerophosphodiester phosphodiesterase (Glycerophosphoglycerol) (GPDDA4pp), EC 3.1.4.46
   Glycerophosphoglycerol + H2O → Glycerol + Glycerol 3-phosphate + H+  (periplasm)
   Genes: WP_013984368.1

82. Cardiolipin synthase (periplasmic, n-C12:0) (CLPNS120pp)
   2 Phosphatidylglycerol (didodecanoyl, n-C12:0) ⇌ Cardiolipin (tetradodecanoyl, n-C12:0) + Glycerol  (periplasm)
   Genes: WP_013981602.1 or WP_013982823.1 or WP_041771661.1

83. Cardiolipin hydrolase (periplasm, n-C12:0) (CLPNH120pp)
   Cardiolipin (tetradodecanoyl, n-C12:0) + H2O → H+ + 1,2-didodecanoyl-sn-glycerol 3-phosphate + Phosphatidylglycerol (didodecanoyl, n-C12:0)  (periplasm)

84. Phospholipase A2 (phosphatidate, n-C12:0) (periplasm) (PLIPA2A120pp), EC 3.1.1.4
   H2O + 1,2-didodecanoyl-sn-glycerol 3-phosphate → 1-dodecanoyl-sn-glycerol 3-phosphate + Dodecanoate (n-C12:0) + H+  (periplasm)

85. Lysophospholipase L1 (2-acylglycerophosphotidate, n-C12:0) (periplasm) (LPLIPAL1A120pp), EC 3.1.1.5
   1-dodecanoyl-sn-glycerol 3-phosphate + H2O → Dodecanoate (n-C12:0) + Glycerol 3-phosphate + H+  (periplasm)
   Genes: WP_011913161.1

86. Cardiolipin synthase (periplasmic, n-C14:0) (CLPNS140pp)
   2 Phosphatidylglycerol (ditetradecanoyl, n-C14:0) ⇌ Cardiolipin (tetratetradecanoyl, n-C14:0) + Glycerol  (periplasm)
   Genes: WP_013981602.1 or WP_013982823.1 or WP_041771661.1

87. Cardiolipin hydrolase (periplasm, n-C14:0) (CLPNH140pp)
   Cardiolipin (tetratetradecanoyl, n-C14:0) + H2O → H+ + 1,2-ditetradecanoyl-sn-glycerol 3-phosphate + Phosphatidylglycerol (ditetradecanoyl, n-C14:0)  (periplasm)

88. Phospholipase A2 (phosphatidate, n-C14:0) (periplasm) (PLIPA2A140pp), EC 3.1.1.4
   H2O + 1,2-ditetradecanoyl-sn-glycerol 3-phosphate → 1-tetradecanoyl-sn-glycerol 3-phosphate + H+ + Tetradecanoate (n-C14:0)  (periplasm)

89. Lysophospholipase L1 (2-acylglycerophosphotidate, n-C14:0) (periplasm) (LPLIPAL1A140pp), EC 3.1.1.5
   1-tetradecanoyl-sn-glycerol 3-phosphate + H2O → Glycerol 3-phosphate + H+ + Tetradecanoate (n-C14:0)  (periplasm)
   Genes: WP_011913161.1

90. Cardiolipin synthase (periplasmic, n-C14:1) (CLPNS141pp)
   2 Phosphatidylglycerol (ditetradec-7-enoyl, n-C14:1) ⇌ Cardiolipin (tetratetradec-7-enoyl, n-C14:1) + Glycerol  (periplasm)
   Genes: WP_013981602.1 or WP_013982823.1 or WP_041771661.1

91. Cardiolipin hydrolase (periplasm, n-C14:1) (CLPNH141pp)
   Cardiolipin (tetratetradec-7-enoyl, n-C14:1) + H2O → H+ + 1,2-ditetradec-7-enoyl-sn-glycerol 3-phosphate + Phosphatidylglycerol (ditetradec-7-enoyl, n-C14:1)  (periplasm)

92. Phospholipase A2 (phosphatidate, n-C14:1) (periplasm) (PLIPA2A141pp), EC 3.1.1.4
   H2O + 1,2-ditetradec-7-enoyl-sn-glycerol 3-phosphate → 1-tetradec-7-enoyl-sn-glycerol 3-phosphate + H+ + Tetradecenoate (n-C14:1)  (periplasm)

93. Lysophospholipase L1 (2-acylglycerophosphotidate, n-C14:1) (periplasm) (LPLIPAL1A141pp), EC 3.1.1.5
   1-tetradec-7-enoyl-sn-glycerol 3-phosphate + H2O → Glycerol 3-phosphate + H+ + Tetradecenoate (n-C14:1)  (periplasm)
   Genes: WP_011913161.1

94. Cardiolipin synthase (periplasmic, n-C16:0) (CLPNS160pp)
   2 Phosphatidylglycerol (dihexadecanoyl, n-C16:0) ⇌ Cardiolipin (tetrahexadecanoyl, n-C16:0) + Glycerol  (periplasm)
   Genes: WP_013981602.1 or WP_013982823.1 or WP_041771661.1

95. Cardiolipin hydrolase (periplasm, n-C16:0) (CLPNH160pp)
   Cardiolipin (tetrahexadecanoyl, n-C16:0) + H2O → H+ + 1,2-dihexadecanoyl-sn-glycerol 3-phosphate + Phosphatidylglycerol (dihexadecanoyl, n-C16:0)  (periplasm)

96. Phospholipase A2 (phosphatidate, n-C16:0) (periplasm) (PLIPA2A160pp), EC 3.1.1.4
   H2O + 1,2-dihexadecanoyl-sn-glycerol 3-phosphate → 1-hexadecanoyl-sn-glycerol 3-phosphate + H+ + Hexadecanoate (n-C16:0)  (periplasm)

97. Lysophospholipase L1 (2-acylglycerophosphotidate, n-C16:0) (periplasm) (LPLIPAL1A160pp), EC 3.1.1.5
   1-hexadecanoyl-sn-glycerol 3-phosphate + H2O → Glycerol 3-phosphate + H+ + Hexadecanoate (n-C16:0)  (periplasm)
   Genes: WP_011913161.1

98. Cardiolipin synthase (periplasmic, n-C16:1) (CLPNS161pp)
   2 Phosphatidylglycerol (dihexadec-9-enoyl, n-C16:1) ⇌ Cardiolipin (tetrahexadec-9-enoyl, n-C16:1) + Glycerol  (periplasm)
   Genes: WP_013981602.1 or WP_013982823.1 or WP_041771661.1

99. Cardiolipin hydrolase (periplasm, n-C16:1) (CLPNH161pp)
   Cardiolipin (tetrahexadec-9-enoyl, n-C16:1) + H2O → H+ + 1,2-dihexadec-9-enoyl-sn-glycerol 3-phosphate + Phosphatidylglycerol (dihexadec-9-enoyl, n-C16:1)  (periplasm)

100. Phospholipase A2 (phosphatidate, n-C16:1) (periplasm) (PLIPA2A161pp)
   H2O + 1,2-dihexadec-9-enoyl-sn-glycerol 3-phosphate → 1-hexadec-9-enoyl-sn-glycerol 3-phosphate + H+ + Hexadecenoate (n-C16:1)  (periplasm)

101. Lysophospholipase L1 (2-acylglycerophosphotidate, n-C16:1) (periplasm) (LPLIPAL1A161pp)
   1-hexadec-9-enoyl-sn-glycerol 3-phosphate + H2O → Glycerol 3-phosphate + H+ + Hexadecenoate (n-C16:1)  (periplasm)
   Genes: WP_011913161.1

102. Cardiolipin synthase (periplasmic, n-C18:0) (CLPNS180pp)
   2 Phosphatidylglycerol (dioctadecanoyl, n-C18:0) ⇌ Cardiolipin (tetraoctadecanoyl, n-C18:0) + Glycerol  (periplasm)
   Genes: WP_013981602.1 or WP_013982823.1 or WP_041771661.1

103. Cardiolipin hydrolase (periplasm, n-C18:0) (CLPNH180pp)
   Cardiolipin (tetraoctadecanoyl, n-C18:0) + H2O → H+ + 1,2-dioctadecanoyl-sn-glycerol 3-phosphate + Phosphatidylglycerol (dioctadecanoyl, n-C18:0)  (periplasm)

104. Phospholipase A2 (phosphatidate, n-C18:0) (periplasm) (PLIPA2A180pp), EC 3.1.1.4
   H2O + 1,2-dioctadecanoyl-sn-glycerol 3-phosphate → 1-octadecanoyl-sn-glycerol 3-phosphate + H+ + Octadecanoate (n-C18:0)  (periplasm)

105. Lysophospholipase L1 (2-acylglycerophosphotidate, n-C18:0) (periplasm) (LPLIPAL1A180pp), EC 3.1.1.5
   1-octadecanoyl-sn-glycerol 3-phosphate + H2O → Glycerol 3-phosphate + H+ + Octadecanoate (n-C18:0)  (periplasm)
   Genes: WP_011913161.1

106. Cardiolipin synthase (periplasmic, n-C18:1) (CLPNS181pp)
   2 Phosphatidylglycerol (dioctadec-11-enoyl, n-C18:1) ⇌ Cardiolipin (tetraoctadec-11-enoyl, n-C18:1) + Glycerol  (periplasm)
   Genes: WP_013981602.1 or WP_013982823.1 or WP_041771661.1

107. Cardiolipin hydrolase (periplasm, n-C18:1) (CLPNH181pp)
   Cardiolipin (tetraoctadec-11-enoyl, n-C18:1) + H2O → H+ + 1,2-dioctadec-11-enoyl-sn-glycerol 3-phosphate + Phosphatidylglycerol (dioctadec-11-enoyl, n-C18:1)  (periplasm)

108. Phospholipase A2 (phosphatidate, n-C18:1) (periplasm) (PLIPA2A181pp)
   H2O + 1,2-dioctadec-11-enoyl-sn-glycerol 3-phosphate → 1-octadec-11-enoyl-sn-glycerol 3-phosphate + H+ + Octadecenoate (n-C18:1)  (periplasm)

109. Lysophospholipase L1 (2-acylglycerophosphotidate, n-C18:1) (periplasm) (LPLIPAL1A181pp)
   1-octadec-11-enoyl-sn-glycerol 3-phosphate + H2O → Glycerol 3-phosphate + H+ + Octadecenoate (n-C18:1)  (periplasm)
   Genes: WP_011913161.1

110. Glycerophosphodiester phosphodiesterase (Glycerophosphoinositol) (GPDDA5pp), EC 3.1.4.44
   Sn-Glycero-3-phospho-1-inositol + H2O → Glycerol 3-phosphate + H+ + Myo-Inositol  (periplasm)
   Genes: WP_013984368.1

111. Phosphatidylglycerol phosphate phosphatase (periplasm, n-C14:0) (PGPP120pp), EC 3.1.3.27
   H2O + Phosphatidylglycerophosphate (didodecanoyl, n-C12:0) → Phosphatidylglycerol (didodecanoyl, n-C12:0) + Phosphate  (periplasm)
   Genes: WP_013981742.1

112. Phosphatidylglycerol phosphate phosphatase (periplasm, n-C16:0) (PGPP160pp), EC 3.1.3.27
   H2O + Phosphatidylglycerophosphate (dihexadecanoyl, n-C16:0) → Phosphatidylglycerol (dihexadecanoyl, n-C16:0) + Phosphate  (periplasm)
   Genes: WP_013981742.1

113. Phosphatidylglycerol phosphate phosphatase (periplasm, n-C16:1) (PGPP161pp), EC 3.1.3.27
   H2O + Phosphatidylglycerophosphate (dihexadec-9-enoyl, n-C16:1) → Phosphatidylglycerol (dihexadec-9-enoyl, n-C16:1) + Phosphate  (periplasm)
   Genes: WP_013981742.1

114. Phosphatidylglycerol phosphate phosphatase (periplasm, n-C18:0) (PGPP180pp), EC 3.1.3.27
   H2O + Phosphatidylglycerophosphate (dioctadecanoyl, n-C18:0) → Phosphatidylglycerol (dioctadecanoyl, n-C18:0) + Phosphate  (periplasm)
   Genes: WP_013981742.1

115. Phosphatidylglycerol phosphate phosphatase (periplasm, n-C18:1) (PGPP181pp), EC 3.1.3.27
   H2O + Phosphatidylglycerophosphate (dioctadec-11-enoyl, n-C18:1) → Phosphatidylglycerol (dioctadec-11-enoyl, n-C18:1) + Phosphate  (periplasm)
   Genes: WP_013981742.1

116. Phospholipase A1 (phosphatidylethanolamine, n-C14:0) (periplasm) (PLIPA1E140pp)
   H2O + Phosphatidylethanolamine (ditetradecanoyl, n-C14:0) → 2-Acyl-sn-glycero-3-phosphoethanolamine (n-C14:0) + H+ + Tetradecanoate (n-C14:0)  (periplasm)

117. Phospholipase A1 (phosphatidylethanolamine, n-C14:1) (periplasm) (PLIPA1E141pp)
   H2O + Phosphatidylethanolamine (ditetradec-7-enoyl, n-C14:1) → 2-Acyl-sn-glycero-3-phosphoethanolamine (n-C14:1) + H+ + Tetradecenoate (n-C14:1)  (periplasm)

118. Phospholipase A2 (phosphatidylethanolamine, n-C12:0) (periplasm) (PLIPA2E120pp)
   H2O + Phosphatidylethanolamine (didodecanoyl, n-C12:0) → 1-Acyl-sn-glycero-3-phosphoethanolamine (n-C12:0) + Dodecanoate (n-C12:0) + H+  (periplasm)

119. Lysophospholipase L1 (2-acylglycerophosphoethanolamine, n-C12:0) (periplasm) (LPLIPAL1E120pp)
   1-Acyl-sn-glycero-3-phosphoethanolamine (n-C12:0) + H2O → Dodecanoate (n-C12:0) + Sn-Glycero-3-phosphoethanolamine + H+  (periplasm)
   Genes: WP_011913161.1

120. Glycerophosphodiester phosphodiesterase (Glycerophosphoethanolamine) (GPDDA2pp), EC 3.1.4.46
   Sn-Glycero-3-phosphoethanolamine + H2O → Ethanolamine + Glycerol 3-phosphate + H+  (periplasm)
   Genes: WP_013984368.1

121. Phospholipase A2 (phosphatidylethanolamine, n-C16:0) (periplasm) (PLIPA2E160pp)
   H2O + Phosphatidylethanolamine (dihexadecanoyl, n-C16:0) → 1-Acyl-sn-glycero-3-phosphoethanolamine (n-C16:0) + H+ + Hexadecanoate (n-C16:0)  (periplasm)

122. Lysophospholipase L1 (2-acylglycerophosphoethanolamine, n-C16:0) (periplasm) (LPLIPAL1E160pp)
   1-Acyl-sn-glycero-3-phosphoethanolamine (n-C16:0) + H2O → Sn-Glycero-3-phosphoethanolamine + H+ + Hexadecanoate (n-C16:0)  (periplasm)
   Genes: WP_011913161.1

123. Phospholipase A2 (phosphatidylethanolamine, n-C16:1) (periplasm) (PLIPA2E161pp)
   H2O + Phosphatidylethanolamine (dihexadec-9enoyl, n-C16:1) → 1-Acyl-sn-glycero-3-phosphoethanolamine (n-C16:1) + H+ + Hexadecenoate (n-C16:1)  (periplasm)

124. Lysophospholipase L1 (2-acylglycerophosphoethanolamine, n-C16:1) (periplasm) (LPLIPAL1E161pp)
   1-Acyl-sn-glycero-3-phosphoethanolamine (n-C16:1) + H2O → Sn-Glycero-3-phosphoethanolamine + H+ + Hexadecenoate (n-C16:1)  (periplasm)
   Genes: WP_011913161.1

125. Phospholipase A2 (phosphatidylethanolamine, n-C18:0) (periplasm) (PLIPA2E180pp)
   H2O + Phosphatidylethanolamine (dioctadecanoyl, n-C18:0) → 1-Acyl-sn-glycero-3-phosphoethanolamine (n-C18:0) + H+ + Octadecanoate (n-C18:0)  (periplasm)

126. Lysophospholipase L1 (2-acylglycerophosphoethanolamine, n-C18:0) (periplasm) (LPLIPAL1E180pp)
   1-Acyl-sn-glycero-3-phosphoethanolamine (n-C18:0) + H2O → Sn-Glycero-3-phosphoethanolamine + H+ + Octadecanoate (n-C18:0)  (periplasm)
   Genes: WP_011913161.1

127. Phospholipase A2 (phosphatidylethanolamine, n-C18:1) (periplasm) (PLIPA2E181pp)
   H2O + Phosphatidylethanolamine (dioctadec-11-enoyl, n-C18:1) → 1-Acyl-sn-glycero-3-phosphoethanolamine (n-C18:1) + H+ + Octadecenoate (n-C18:1)  (periplasm)

128. Lysophospholipase L1 (2-acylglycerophosphoethanolamine, n-C18:1) (periplasm) (LPLIPAL1E181pp)
   1-Acyl-sn-glycero-3-phosphoethanolamine (n-C18:1) + H2O → Sn-Glycero-3-phosphoethanolamine + H+ + Octadecenoate (n-C18:1)  (periplasm)
   Genes: WP_011913161.1